One subsystem of CH (cumbof/muODE), a genome-scale metabolic model of an organism or community that the file does not name: 8 reactions and 6 genes.

- Phosphoenolpyruvate + UDP-N-acetylglucosamine → Phosphate + UDP-N-acetylglucosamine enolpyruvate in the cytosol. Phosphoenolpyruvate:UDP-N-acetyl-D-glucosamine 1-carboxyvinyl-transferase (EC 2.5.1.7), encoded by CP036523_1_253.
- H+ + NADH + UDP-N-acetylglucosamine enolpyruvate → NAD + UDP-MurNAc in the cytosol. UDP-N-acetylmuramate:NADP+ oxidoreductase (EC 1.3.1.98), encoded by CP036523_1_355.
- ATP + L-Alanine + UDP-MurNAc → Phosphate + H+ + ADP + UDP-N-acetylmuramoyl-L-alanine in the cytosol. UDP-N-acetylmuramate:L-alanine ligase (ADP-forming) (EC 6.3.2.8), encoded by CP036523_1_2204.
- H+ + NADPH + UDP-N-acetylglucosamine enolpyruvate → NADP + UDP-MurNAc in the cytosol. UDP-N-acetylmuramate:NADP+ oxidoreductase (EC 1.3.1.98), encoded by CP036523_1_355.
- ATP + 2 D-Alanine → Phosphate + H+ + ADP + Ala-Ala in the cytosol. D-AlanineD-Alanine ligase (ADP-forming) (EC 6.3.2.4), encoded by CP036523_1_1542.
- ATP + Ala-Ala + UDP-N-acetylmuramoyl-L-alanyl-D-glutamyl-L-lysine → Phosphate + H+ + ADP + UDP-N-acetylmuramoyl-L-alanyl-D-glutamyl-L-lysyl-D-alanyl-D-alanine in the cytosol. UDP-N-acetylmuramoyl-L-alanyl-D-glutamyl-L-lysine:alanyl-D-alanine ligase (ADP-forming) (EC 6.3.2.10), encoded by CP036523_1_728.
- ATP + Ala-Ala + UDP-N-acetylmuramoyl-L-alanyl-D-gamma-glutamyl-meso-2-6-diaminopimelate → Phosphate + H+ + ADP + UDP-N-acetylmuramoyl-L-alanyl-D-glutamyl-6-carboxy-L-lysyl-D-alanyl- D-alanine in the cytosol. UDP-N-acetylmuramoyl-L-alanyl-D-glutamyl-meso-2,6-diaminoheptanedioate:D-alanyl-D-alanine ligase(ADP-forming) (EC 6.3.2.10), encoded by CP036523_1_728.
- ATP + meso-2,6-Diaminopimelate + UDP-N-acetylmuramoyl-L-alanyl-D-glutamate → Phosphate + H+ + ADP + UDP-N-acetylmuramoyl-L-alanyl-D-gamma-glutamyl-meso-2-6-diaminopimelate in the cytosol. UDP-N-acetylmuramoyl-L-alanyl-D-glutamate:(L)-meso-2,6-diaminoheptanedioate gamma-ligase (ADP-forming) (EC 6.3.2.13), encoded by CP036523_1_700.

Genes: CP036523_1_253, CP036523_1_1542, CP036523_1_700, CP036523_1_355, CP036523_1_2204, CP036523_1_728

Subsystem: UDP-N-acetylmuramoyl-pentapeptide biosynthesis III (meso-diaminopimelate containing)